Path2Models BMID000000140738: Sphingolipid metabolism
Organism: Yersinia pestis A1122
5 reactions and 3 genes.
The model assigns no subsystems; reactions are grouped by the KEGG pathway of their KEGG reaction, so a group may be only a fragment of its pathway. Arrows are two-way because the pipeline did not curate directions.

1. Digalactosylceramide galactohydrolase (MNXR54757_i), EC 3.2.1.22
   H2O + lactosyl-N-acylsphingosine ⇌ D-galactosyl-N-acylsphingosine + D-galactopyranose  (intracellular)
   Genes: A1122_17980
   KEGG R04019, R06094

2. R06099 (MNXR59478_i), EC 3.2.1.23
   H2O + lactosyl-N-acylsphingosine ⇌ beta-D-glucosyl-(1<->1)-ceramide + D-galactopyranose  (intracellular)
   Genes: A1122_17605
   KEGG R03355, R06099

3. UDP-glucose:N-acylsphingosine D-glucosyltransferase (MNXR56950_i), EC 2.4.1.80
   H(+) + UDP + beta-D-glucosyl-(1<->1)-ceramide ⇌ N-acylsphingosine + UDP-D-glucose(2-)  (intracellular)
   Genes: A1122_16270
   KEGG R01497, R06275

4. D-Glucosyl-N-acylsphingosine glucohydrolase (MNXR14480_i), EC 3.2.1.45, 3.2.1.62
   H2O + beta-D-glucosyl-(1<->1)-ceramide ⇌ N-acylsphingosine + D-glucopyranose  (intracellular)
   Genes: A1122_16270
   KEGG R01498

5. UDP-galactose:beta-D-glucosyl-(1<->1)-ceramide beta-1,4-galactosyltransferase (MNXR57570_i), EC 2.4.1.274, 2.4.1.275
   H(+) + UDP + lactosyl-N-acylsphingosine ⇌ beta-D-glucosyl-(1<->1)-ceramide + UDP-alpha-D-galactose  (intracellular)
   Genes: A1122_17605
   KEGG R03354, R06276